Lactobacillus farciminis strain 8-2 (Tjmoutinho/Lactobacillus): Retinol metabolism
Organism: Companilactobacillus farciminis
4 reactions and 5 genes.
The model file names no subsystems; reactions are grouped by the subsystem or pathway that their identifiers have in BiGG, VMH, KEGG or MetaCyc, so a group may be only a fragment of its pathway.

1. Palmitoyl-CoA:retinol O-acyltransferase, EC 2.3.1.76
   Palmitoyl-CoA + Retinol ⇌ CoA + Retinol palmitate  (cytosol)
   Genes: 1612_._31_._peg_._1879

2. Acyl-CoA:retinol O-acyltransferase, EC 2.3.1.76
   Retinol + Acyl-CoA ⇌ CoA + H+ + Retinyl ester  (cytosol)
   Genes: 1612_._31_._peg_._1879

3. Retinol:NAD+ oxidoreductase, EC 1.1.1.1, 1.1.1.105
   NAD + Retinol ⇌ NADH + H+ + Retinal  (cytosol)
   Genes: 1612_._31_._peg_._138 or 1612_._31_._peg_._1601 or 1612_._31_._peg_._1851 or 1612_._31_._peg_._729

4. Palmitoyl-CoA:retinol O-acyltransferase, EC 2.3.1.76
   Palmitoyl-CoA + 11-cis-Retinol ⇌ CoA + 11-cis-Retinyl palmitate  (cytosol)
   Genes: 1612_._31_._peg_._1879

Genes: 1612_._31_._peg_._1879, 1612_._31_._peg_._138, 1612_._31_._peg_._1601, 1612_._31_._peg_._1851, 1612_._31_._peg_._729